Reactions with no subsystem in Corynebacterium halotolerans YIM 70093 = DSM 44683
Subsystem of Path2Models BMID000000142765, a genome-scale metabolic model of Corynebacterium halotolerans YIM 70093 = DSM 44683. It holds 19 reactions and 28 genes.

reaction | equation | compartment | EC | gene rule | PMID
succinate:acceptor oxidoreductase | AH2 + fumarate(2-) <-> succinate(2-) + an oxidized electron acceptor | intracellular | 1.3.99.1 | A605_01900 or A605_01905 or A605_01910 | -
O3-acetyl-L-serine:thiosulfate 2-amino-2-carboxyethyltransferase (reducing, L-cysteine-forming) | H(+) + thioredoxin + trioxidosulfanidosulfate(1-) + O-acetyl-L-serine zwitterion <-> thioredoxin disulfide + acetate + L-cysteine zwitterion + HSO(3)(-) | intracellular | 2.5.1.47, 2.5.1.49, 4.2.99.8 | A605_11750 or A605_03125 | -
citrate oxaloacetate-lyase (forming acetate from the pro-S carboxymethyl group of citrate) | citrate <-> acetate + oxaloacetate | intracellular | 4.1.3.6 | A605_04300 or A605_04110 | -
methanol:hydrogen-peroxide oxidoreductase | 2 H2O + formaldehyde <-> methanol + hydrogen peroxide | intracellular | 1.11.1.21, 1.11.1.6, 1.11.1.7 | A605_01455 or A605_01595 or A605_05250 | -
Cystathionine L-homocysteine-lyase (deaminating) | H2O + cystathionine <-> homocysteine zwitterion + NH4(+) + pyruvate | intracellular | 4.4.1.8 | A605_10510 | -
2-Acetolactate pyruvate-lyase (carboxylating) | pyruvate + 2-Hydroxyethyl-ThPP <-> H(+) + 2-acetyllactate + Thiamine diphosphate | intracellular | 2.2.1.6 | A605_06465 or A605_06470 | -
pyruvate:NAD+ 2-oxidoreductase (CoA-acetylating) | CoA + pyruvate + NAD(+) <-> NADH(2-) + CO(2) + acetyl-CoA(4-) | intracellular | 1.2.1.-, 1.2.1.51, 1.2.4.1, 1.8.1.4, 2.3.1.12 | A605_01885 or A605_03240 or A605_10020 | -
Acetyl-CoA:carbon-dioxide ligase (ADP-forming) | acetyl-CoA(4-) + Carboxybiotin-carboxyl-carrier protein <-> malonyl-CoA(5-) + Holo-[carboxylase] | intracellular | 6.4.1.2 | A605_03375 or A605_04620 | -
biotin-carboxyl-carrier-protein:carbon-dioxide ligase (ADP-forming) | ATP + bicarbonate + Holo-[carboxylase] <-> Carboxybiotin-carboxyl-carrier protein + ADP + phosphate | intracellular | 6.3.4.14 | A605_03375 or A605_04620 | -
2-Oxoglutarate dehydrogenase complex | CoA + 2-oxoglutarate + NAD(+) <-> NADH(2-) + CO(2) + succinyl-CoA(5-) | intracellular | 1.2.1.52, 1.2.4.2, 1.8.1.4, 2.3.1.61 | A605_01885 or A605_03240 or A605_09670 | -
2-oxoglutarate:[dihydrolipoyllysine-residue succinyltransferase]-lipoyllysine 2-oxidoreductase (decarboxylating, acceptor-succinylating) | 2 H(+) + 2-oxoglutarate + Enzyme N6-(lipoyl)lysine <-> CO(2) + [Dihydrolipoyllysine-residue succinyltransferase] S-succinyldihydrolipoyllysine | intracellular | 1.2.4.2 | A605_01885 or A605_03240 or A605_09670 | -
R09094 | H(+) + formate <-> CO(2) + H2 | intracellular | - | A605_05315 or A605_05320 or A605_05325 | -
RXN-13158.c | NAD(+) + (2R,3S)-3-isopropylmalate(2-) <-> NADH(2-) + CO(2) + 4-methyl-2-oxopentanoate | intracellular | 1.1.1.85 | A605_06500 | -
L-Histidinol:NAD+ oxidoreductase | 3 H(+) + 2 NADH(2-) + L-histidine zwitterion <-> L-histidinol(1+) + H2O + 2 NAD(+) | intracellular | 1.1.1.23 | A605_09205 | -
citrate hydroxymutase | isocitrate(3-) <-> citrate | intracellular | 4.2.1.3 | A605_07515 | -
3-isopropylmalate dehydratase | (2S)-2-isopropylmalate(2-) <-> (2R,3S)-3-isopropylmalate(2-) | intracellular | 4.2.1.33 | A605_06615 or A605_06620 | -
BIOMASS_REACTION | glycine + L-tyrosine zwitterion + L-aspartate(1-) + L-lysinium(1+) + L-threonine zwitterion + L-isoleucine zwitterion + L-leucine zwitterion + L-valine zwitterion + L-argininium(1+) + L-asparagine zwitterion + glutamate(1-) + L-glutamine zwitterion + L-proline + L-histidine zwitterion + L-alanine zwitterion + L-serine + L-cysteine zwitterion + L-methionine zwitterion + L-phenylalanine + L-tryptophan zwitterion + AMP + GMP(3-) + CMP + UMP(2-) + dAMP + dGMP(2-) + dCMP(2-) + dTMP + glycogen + ATP -> ADP + phosphate + biomass | biomass | - | - | -
R07465 | 2-iminoacetate + C15815 + L-tyrosine zwitterion <-> 4-methyl-5-(2-phosphonatooxyethyl)thiazole(2-) | intracellular | - | A605_08945 | -
R07464 | 4-methyl-5-(2-phosphonatooxyethyl)thiazole(2-) <-> C15815 + 1-deoxy-D-xylulose 5-phosphate(2-) + L-tyrosine zwitterion | intracellular | - | A605_08945 | -

Genes: A605_01900, A605_01905, A605_01910, A605_04300, A605_04110, A605_03375, A605_04620, A605_11750, A605_03125, A605_06465, A605_06470, A605_01455, A605_01595, A605_05250, A605_08945, A605_10510, A605_07515, A605_01885, A605_03240, A605_10020, A605_09670, A605_05315, A605_05320, A605_05325, A605_06500, A605_06615, A605_06620, A605_09205